Metabolic pathways - Kitasatospora cathayae (part 3 of 4)
KEGG pathway kch01100
Organism: Kitasatospora cathayae (Prokaryotes > Bacteria > Actinomycetota > Kitasatospora)
Derived from the reference map by orthology, which does not show that the pathway is active here.
Only part of this genome's gene assignments is listed here.

Further reactions
(S)-2-Hydroxyglutarate <=> 2-Oxoglutarate. (S)-2-Hydroxyglutarate + Quinone <=> 2-Oxoglutarate + Hydroquinone (R12217, EC 1.1.5.13). Catalysed by (S)-2-hydroxyglutarate dehydrogenase: lhgO (O1G21_18130).
Glutaryl-CoA <=> Crotonoyl-CoA. Glutaryl-CoA + Electron-transferring flavoprotein <=> Crotonoyl-CoA + Reduced electron-transferring flavoprotein + CO2 (R02488, EC 1.3.8.6). Catalysed by glutaryl-CoA dehydrogenase: O1G21_09160.
Precorrin 4 <=> Precorrin 5. S-Adenosyl-L-methionine + Precorrin 4 <=> S-Adenosyl-L-homocysteine + Precorrin 5 (R05181, EC 2.1.1.133). Catalysed by precorrin-4/cobalt-precorrin-4 C11-methyltransferase: cobM.
Precorrin 6Y <=> Precorrin 8X. 2 S-Adenosyl-L-methionine + Precorrin 6Y <=> 2 S-Adenosyl-L-homocysteine + Precorrin 8X + CO2 (R05149, EC 2.1.1.132). Catalysed by precorrin-6B C5,15-methyltransferase / cobalt-precorrin-6B C5,C15-methyltransferase: cbiE.
Hydrogenobyrinate <=> Hydrogenobyrinate a,c diamide. Hydrogenobyrinate + 2 L-Glutamine + 2 ATP + 2 H2O <=> Hydrogenobyrinate a,c diamide + 2 Orthophosphate + 2 L-Glutamate + 2 ADP (R05224, EC 6.3.5.9). Catalysed by cobyrinic acid a,c-diamide synthase: O1G21_11880.
Hydrogenobyrinate a,c diamide <=> Cob(II)yrinate a,c diamide. Hydrogenobyrinate a,c diamide + Cobalt ion + ATP + H2O <=> Cob(II)yrinate a,c diamide + Orthophosphate + ADP + H+ (R05227, EC 6.6.1.2). Catalysed by cobaltochelatase CobN: cobN (O1G21_08135).
3-Ketoglutaryl-[acp] methyl ester <=> 3-Hydroxyglutaryl-[acp] methyl ester. 3-Ketoglutaryl-[acp] methyl ester + NADPH + H+ <=> 3-Hydroxyglutaryl-[acp] methyl ester + NADP+ (R10116, EC 1.1.1.100). Catalysed by 3-oxoacyl-[acyl-carrier protein] reductase: O1G21_11670, fabG.
3-Ketopimeloyl-[acp] methyl ester <=> 3-Hydroxypimeloyl-[acp] methyl ester. 3-Ketopimeloyl-[acp] methyl ester + NADPH + H+ <=> 3-Hydroxypimeloyl-[acp] methyl ester + NADP+ (R10120, EC 1.1.1.100). Catalysed by 3-oxoacyl-[acyl-carrier protein] reductase: O1G21_11670, fabG.
Guanosine <=> alpha-D-Ribose 1-phosphate. Guanosine + Orthophosphate <=> Guanine + alpha-D-Ribose 1-phosphate (R02147, EC 2.4.2.1). Catalysed by purine-nucleoside/S-methyl-5'-thioadenosine phosphorylase / adenosine deaminase: pgeF.
D-Ribulose 1-phosphate <=> Glycerone phosphate. D-Ribulose 1-phosphate <=> Glycerone phosphate + Glycolaldehyde (R12696, EC 4.1.2.17). Catalysed by L-fuculose-phosphate aldolase: O1G21_27220.
GTP <=> 2,5-Diamino-6-(5-phospho-D-ribosylamino)pyrimidin-4(3H)-one. GTP + 4 H2O <=> Formate + 2,5-Diamino-6-(5-phospho-D-ribosylamino)pyrimidin-4(3H)-one + 2 Orthophosphate (R00425, EC 3.5.4.25). Catalysed by 3,4-dihydroxy 2-butanone 4-phosphate synthase / GTP cyclohydrolase II: O1G21_32785.
D-Ribulose 5-phosphate <=> L-3,4-Dihydroxybutan-2-one 4-phosphate. D-Ribulose 5-phosphate <=> L-3,4-Dihydroxybutan-2-one 4-phosphate + Formate (R07281, EC 4.1.99.12). Catalysed by 3,4-dihydroxy 2-butanone 4-phosphate synthase / GTP cyclohydrolase II: O1G21_32785.
5-Amino-6-(1-D-ribitylamino)uracil + L-3,4-Dihydroxybutan-2-one 4-phosphate <=> 6,7-Dimethyl-8-(D-ribityl)lumazine. 5-Amino-6-(1-D-ribitylamino)uracil + L-3,4-Dihydroxybutan-2-one 4-phosphate <=> 6,7-Dimethyl-8-(D-ribityl)lumazine + 2 H2O + Orthophosphate (R04457, EC 2.5.1.78). Catalysed by 6,7-dimethyl-8-ribityllumazine synthase: ribH (O1G21_32790).
Demethylmenaquinol <=> Menaquinol. Demethylmenaquinol + S-Adenosyl-L-methionine <=> Menaquinol + S-Adenosyl-L-homocysteine (R09736, EC 2.1.1.163). Catalysed by demethylmenaquinone methyltransferase / 2-methoxy-6-polyprenyl-1,4-benzoquinol methylase: O1G21_17165.
2-Methoxy-6-all-trans-polyprenyl-1,4-benzoquinol <=> 5-Methoxy-2-methyl-3-(all-trans-polyprenyl)benzene-1,4-diol. S-Adenosyl-L-methionine + 2-Methoxy-6-all-trans-polyprenyl-1,4-benzoquinol <=> S-Adenosyl-L-homocysteine + 5-Methoxy-2-methyl-3-(all-trans-polyprenyl)benzene-1,4-diol (R09737, EC 2.1.1.201). Catalysed by demethylmenaquinone methyltransferase / 2-methoxy-6-polyprenyl-1,4-benzoquinol methylase: O1G21_17165.
LL-2,6-Diaminoheptanedioate <=> meso-2,6-Diaminoheptanedioate (R02735, EC 5.1.1.7). Catalysed by diaminopimelate epimerase: dapF (O1G21_13515).
2,3,4,5-Tetrahydrodipicolinate <=> N-Succinyl-2-L-amino-6-oxoheptanedioate. Succinyl-CoA + 2,3,4,5-Tetrahydrodipicolinate + H2O <=> CoA + N-Succinyl-2-L-amino-6-oxoheptanedioate (R04365, EC 2.3.1.117). Catalysed by 2,3,4,5-tetrahydropyridine-2,6-dicarboxylate N-succinyltransferase: dapD (O1G21_25465).
N-Succinyl-2-L-amino-6-oxoheptanedioate <=> N-Succinyl-LL-2,6-diaminoheptanedioate. N-Succinyl-LL-2,6-diaminoheptanedioate + 2-Oxoglutarate <=> N-Succinyl-2-L-amino-6-oxoheptanedioate + L-Glutamate (R04475, EC 2.6.1.17). Catalysed by N-succinyldiaminopimelate aminotransferase: O1G21_20205.
N-Succinyl-LL-2,6-diaminoheptanedioate <=> LL-2,6-Diaminoheptanedioate. N-Succinyl-LL-2,6-diaminoheptanedioate + H2O <=> Succinate + LL-2,6-Diaminoheptanedioate (R02734, EC 3.5.1.18). Catalysed by succinyl-diaminopimelate desuccinylase: dapE (O1G21_15865).
L-Homoserine <=> O-Phospho-L-homoserine. ATP + L-Homoserine <=> ADP + O-Phospho-L-homoserine (R01771, EC 2.7.1.39). Catalysed by homoserine kinase: thrB (O1G21_14795).
L-Cystathionine <=> L-Homocysteine. L-Cystathionine + H2O <=> L-Homocysteine + Ammonia + Pyruvate (R01286, EC 4.4.1.13). Catalysed by cysteine-S-conjugate beta-lyase: O1G21_08180.
L-Homocysteine <=> L-Methionine. 5-Methyltetrahydrofolate + L-Homocysteine <=> Tetrahydrofolate + L-Methionine (R00946, EC 2.1.1.13). Catalysed by 5-methyltetrahydrofolate--homocysteine methyltransferase: metH (O1G21_03970), metH (O1G21_30475).
Cob(II)yrinate a,c diamide <=> Adenosyl cobyrinate a,c diamide. 2 ATP + 2 Cob(II)yrinate a,c diamide + [Reduced NADPH---hemoprotein reductase] <=> 2 Triphosphate + 2 Adenosyl cobyrinate a,c diamide + [Oxidized NADPH---hemoprotein reductase] (R12184, EC 2.5.1.17). Catalysed by cob(I)alamin adenosyltransferase: cobO (O1G21_11875).
Dimethylbenzimidazole <=> N1-(5-Phospho-alpha-D-ribosyl)-5,6-dimethylbenzimidazole. Nicotinate D-ribonucleotide + Dimethylbenzimidazole <=> Nicotinate + N1-(5-Phospho-alpha-D-ribosyl)-5,6-dimethylbenzimidazole + H+ (R04148, EC 2.4.2.21). Catalysed by nicotinate-nucleotide--dimethylbenzimidazole phosphoribosyltransferase: cobT (O1G21_30970).
N1-(5-Phospho-alpha-D-ribosyl)-5,6-dimethylbenzimidazole <=> alpha-Ribazole. N1-(5-Phospho-alpha-D-ribosyl)-5,6-dimethylbenzimidazole + H2O <=> alpha-Ribazole + Orthophosphate (R04594, EC 3.1.3.73). Catalysed by ribonuclease H / adenosylcobalamin/alpha-ribazole phosphatase: O1G21_26810.
Phenylacetic acid <=> Phenylacetyl-CoA. ATP + Phenylacetic acid + CoA <=> AMP + Diphosphate + Phenylacetyl-CoA (R02539, EC 6.2.1.30). Catalysed by phenylacetate-CoA ligase: paaF (O1G21_34055).
Phenylacetyl-CoA <=> 2-(1,2-Epoxy-1,2-dihydrophenyl)acetyl-CoA. Phenylacetyl-CoA + Oxygen + NADPH + H+ <=> 2-(1,2-Epoxy-1,2-dihydrophenyl)acetyl-CoA + H2O + NADP+ (R09838, EC 1.14.13.149). Catalysed by ring-1,2-phenylacetyl-CoA epoxidase subunit PaaA: paaA (O1G21_09015); ring-1,2-phenylacetyl-CoA epoxidase subunit PaaB: paaB (O1G21_09010); ring-1,2-phenylacetyl-CoA epoxidase subunit PaaC: paaC (O1G21_09005); ring-1,2-phenylacetyl-CoA epoxidase subunit PaaD: paaJ (O1G21_09000); ring-1,2-phenylacetyl-CoA epoxidase subunit PaaE: paaK (O1G21_08995).
5-Carboxy-2-pentenoyl-CoA <=> (3S)-3-Hydroxyadipyl-CoA. 5-Carboxy-2-pentenoyl-CoA + H2O <=> (3S)-3-Hydroxyadipyl-CoA (R06942, EC 4.2.1.17). Catalysed by enoyl-CoA hydratase: O1G21_09260.
Coproporphyrinogen III <=> Coproporphyrin III. Coproporphyrinogen III + 3 Oxygen <=> Coproporphyrin III + 3 Hydrogen peroxide (R04178, EC 1.3.3.15). Catalysed by protoporphyrinogen/coproporphyrinogen III oxidase: hemG.
3-Hydroxy-L-kynurenine <=> 3-Hydroxyanthranilate. 3-Hydroxy-L-kynurenine + H2O <=> 3-Hydroxyanthranilate + L-Alanine (R02668, EC 3.7.1.3). Catalysed by kynureninase: kynU (O1G21_26600).
Glycine <=> Iminoglycine. Glycine + Oxygen <=> Iminoglycine + Hydrogen peroxide (R07463, EC 1.4.3.19). Catalysed by glycine oxidase: thiO (O1G21_27755).
(Z)-But-2-ene-1,2,3-tricarboxylate <=> (2S,3R)-3-Hydroxybutane-1,2,3-tricarboxylate. (2S,3R)-3-Hydroxybutane-1,2,3-tricarboxylate <=> (Z)-But-2-ene-1,2,3-tricarboxylate + H2O (R04425, EC 4.2.1.99). Catalysed by aconitate hydratase A / 2-methylisocitrate dehydratase: acnA.
L-Leucine <=> 4-Methyl-2-oxopentanoate. L-Leucine + 2-Oxoglutarate <=> 4-Methyl-2-oxopentanoate + L-Glutamate (R01090, EC 2.6.1.42). Catalysed by branched-chain amino acid aminotransferase: O1G21_31035.
4-Methyl-2-oxopentanoate + Thiamin diphosphate <=> 3-Methyl-1-hydroxybutyl-ThPP + CO2 (R07601, EC 1.2.4.4). Catalysed by 2-oxoisovalerate dehydrogenase E1 component subunit alpha: pdhA (O1G21_19520), pdhA (O1G21_20005).
3-Methyl-1-hydroxybutyl-ThPP + Enzyme N6-(lipoyl)lysine <=> [Dihydrolipoyllysine-residue (2-methylpropanoyl)transferase] S-(3-methylbutanoyl)dihydrolipoyllysine + Thiamin diphosphate (R07602, EC 1.2.4.4). Catalysed by 2-oxoisovalerate dehydrogenase E1 component subunit alpha: pdhA.
(6Z,9Z,12Z,15Z,18Z,21Z)-Tetracosahexaenoyl-CoA => (2E,6Z,9Z,12Z,15Z,18Z,21Z)-Tetracosaheptaenoyl-CoA. (6Z,9Z,12Z,15Z,18Z,21Z)-Tetracosahexaenoyl-CoA + Oxygen <=> (2E,6Z,9Z,12Z,15Z,18Z,21Z)-Tetracosaheptaenoyl-CoA + Hydrogen peroxide (R07934, EC 1.3.3.6). Catalysed by acyl-CoA oxidase: O1G21_10195.
(6Z,9Z,12Z,15Z,18Z)-Tetracosapentaenoyl-CoA => (2E,6Z,9Z,12Z,15Z,18Z)-Tetracosahexaenoyl-CoA. (6Z,9Z,12Z,15Z,18Z)-Tetracosapentaenoyl-CoA + Oxygen <=> (2E,6Z,9Z,12Z,15Z,18Z)-Tetracosahexaenoyl-CoA + Hydrogen peroxide (R07950, EC 1.3.3.6). Catalysed by acyl-CoA oxidase: O1G21_10195.
Indoleglycerol phosphate <=> Indole. Indoleglycerol phosphate <=> Indole + D-Glyceraldehyde 3-phosphate (R02340, EC 4.2.1.20). Catalysed by tryptophan synthase alpha chain: trpA (O1G21_28230).
Mycinamicin VIII <=> Mycinamicin VII. Mycinamicin VIII + NADPH + Oxygen + H+ <=> Mycinamicin VII + NADP+ + H2O (R10875, EC 1.14.13.-). Catalysed by ferredoxin: O1G21_10140.
2-Dehydro-3-deoxy-D-arabino-heptonate 7-phosphate <=> 3-Dehydroquinate. 2-Dehydro-3-deoxy-D-arabino-heptonate 7-phosphate <=> 3-Dehydroquinate + Orthophosphate (R03083, EC 4.2.3.4). Catalysed by 3-dehydroquinate synthase: aroB (O1G21_31310).
3-Dehydroquinate <=> 3-Dehydroshikimate. 3-Dehydroquinate <=> 3-Dehydroshikimate + H2O (R03084, EC 4.2.1.10). Catalysed by 3-dehydroquinate dehydratase II: aroQ (O1G21_31315).
Shikimate 3-phosphate <=> 5-O-(1-Carboxyvinyl)-3-phosphoshikimate. Phosphoenolpyruvate + Shikimate 3-phosphate <=> Orthophosphate + 5-O-(1-Carboxyvinyl)-3-phosphoshikimate (R03460, EC 2.5.1.19). Catalysed by 3-phosphoshikimate 1-carboxyvinyltransferase: aroA (O1G21_15520).
5-O-(1-Carboxyvinyl)-3-phosphoshikimate <=> Chorismate. 5-O-(1-Carboxyvinyl)-3-phosphoshikimate <=> Chorismate + Orthophosphate (R01714, EC 4.2.3.5). Catalysed by chorismate synthase: aroC (O1G21_31300).
Acetyl phosphate <=> Acetyl-CoA. Acetyl-CoA + Orthophosphate <=> CoA + Acetyl phosphate (R00230, EC 2.3.1.8). Catalysed by phosphate acetyltransferase: pta (O1G21_14510).
Acetate <=> Acetyl-CoA. ATP + Acetate + CoA <=> AMP + Diphosphate + Acetyl-CoA (R00235, EC 6.2.1.1). Catalysed by acetyl-CoA synthetase: acsA (O1G21_01375), acs (O1G21_21020).
5,10-Methylenetetrahydrofolate <=> 5-Methyltetrahydrofolate. 5-Methyltetrahydrofolate + NAD+ <=> 5,10-Methylenetetrahydrofolate + NADH + H+ (R07168, EC 1.5.1.54). Catalysed by methylenetetrahydrofolate reductase (NADH): metF (O1G21_03965), metF (O1G21_27780).
2-Oxo-3-hydroxy-4-phosphobutanoate <=> O-Phospho-4-hydroxy-L-threonine. O-Phospho-4-hydroxy-L-threonine + 2-Oxoglutarate <=> 2-Oxo-3-hydroxy-4-phosphobutanoate + L-Glutamate (R05085, EC 2.6.1.52). Catalysed by phosphoserine aminotransferase: serC.
3-O-alpha-Mycarosylerythronolide B <=> Erythromycin D. dTDP-D-desosamine + 3-O-alpha-Mycarosylerythronolide B <=> Erythromycin D + dTDP (R05531, EC 2.4.1.278). Catalysed by 3-alpha-mycarosylerythronolide B desosaminyl transferase: O1G21_27110.
O-Phospho-L-serine <=> N-[(2S)-2-Amino-2-carboxyethyl]-L-glutamate. O-Phospho-L-serine + L-Glutamate <=> N-[(2S)-2-Amino-2-carboxyethyl]-L-glutamate + Orthophosphate (R11705, EC 2.5.1.140). Catalysed by N-(2-amino-2-carboxyethyl)-L-glutamate synthase: sbnA (O1G21_18770).
Adenosine <=> Inosine. Adenosine + H2O <=> Inosine + Ammonia (R01560, EC 3.5.4.4). Catalysed by purine-nucleoside/S-methyl-5'-thioadenosine phosphorylase / adenosine deaminase: pgeF.
Inosine <=> Hypoxanthine. Inosine + Orthophosphate <=> Hypoxanthine + alpha-D-Ribose 1-phosphate (R01863, EC 2.4.2.1). Catalysed by purine-nucleoside/S-methyl-5'-thioadenosine phosphorylase / adenosine deaminase: pgeF.
Thiamin monophosphate <=> Thiamine. Thiamin monophosphate + H2O <=> Thiamine + Orthophosphate (R02135, EC 3.1.3.100). Catalysed by ribosome biogenesis GTPase / thiamine phosphate phosphatase: rsgA (O1G21_15525), rsgA (O1G21_28860).
5,6-Dihydrouracil <=> 3-Ureidopropionate. 5,6-Dihydrouracil + H2O <=> 3-Ureidopropionate (R02269, EC 3.5.2.2). Catalysed by dihydropyrimidinase: hydA (O1G21_09080).
(R)-5,6-Dihydrothymine <=> (R)-3-Ureidoisobutyrate. (R)-5,6-Dihydrothymine + H2O <=> (R)-3-Ureidoisobutyrate (R03055, EC 3.5.2.2). Catalysed by dihydropyrimidinase: hydA.
N-Carbamoyl-L-aspartate <=> (S)-Dihydroorotate. (S)-Dihydroorotate + H2O <=> N-Carbamoyl-L-aspartate (R01993, EC 3.5.2.3). Catalysed by dihydroorotase: O1G21_31400.
(S)-Dihydroorotate <=> Orotate. (S)-Dihydroorotate + Quinone <=> Orotate + Hydroquinone (R01868, EC 1.3.5.2). Catalysed by dihydroorotate dehydrogenase: O1G21_31420.
Orotidine 5'-phosphate <=> UMP. Orotidine 5'-phosphate <=> UMP + CO2 (R00965, EC 4.1.1.23). Catalysed by orotidine-5'-phosphate decarboxylase: pyrF (O1G21_31425).
L-Histidine <=> Urocanate. L-Histidine <=> Urocanate + Ammonia (R01168, EC 4.3.1.3). Catalysed by histidine ammonia-lyase: hutH (O1G21_23595).
4-Imidazolone-5-propanoate <=> N-Formimino-L-glutamate. 4-Imidazolone-5-propanoate + H2O <=> N-Formimino-L-glutamate (R02288, EC 3.5.2.7). Catalysed by imidazolonepropionase: hutI (O1G21_23635).
(S)-Malate <=> Glyoxylate. (S)-Malate + CoA <=> Acetyl-CoA + H2O + Glyoxylate (R00472, EC 2.3.3.9). Catalysed by malate synthase: aceB (O1G21_08565).
(2S)-2-Phospholactate <=> (2S)-Lactyl-2-diphospho-5'-guanosine. (2S)-2-Phospholactate + GTP <=> (2S)-Lactyl-2-diphospho-5'-guanosine + Diphosphate (R09397, EC 2.7.7.68). Catalysed by 2-phospho-L-lactate/phosphoenolpyruvate guanylyltransferase: cofC (O1G21_14050).
(2S)-Lactyl-2-diphospho-5'-guanosine + 7,8-Didemethyl-8-hydroxy-5-deazariboflavin <=> Coenzyme F420-0. 7,8-Didemethyl-8-hydroxy-5-deazariboflavin + (2S)-Lactyl-2-diphospho-5'-guanosine <=> Coenzyme F420-0 + GMP (R09398, EC 2.7.8.28). Catalysed by LPPG:FO 2-phospho-L-lactate transferase: cofD (O1G21_23855).
7,8-Diaminononanoate <=> Dethiobiotin. ATP + 7,8-Diaminononanoate + CO2 <=> ADP + Orthophosphate + Dethiobiotin (R03182, EC 6.3.3.3). Catalysed by dethiobiotin synthetase: bioD (O1G21_34185).
Dethiobiotin <=> Biotin. Dethiobiotin + Sulfur donor + 2 S-Adenosyl-L-methionine + 2 e- + 2 H+ <=> Biotin + 2 L-Methionine + 2 5'-Deoxyadenosine (R01078, EC 2.8.1.6). Catalysed by biotin synthase: bioB (O1G21_34195).
L-Threonine <=> 2-Oxobutanoate. L-Threonine <=> 2-Oxobutanoate + Ammonia (R00996, EC 4.3.1.19). Catalysed by threonine dehydratase: ilvA (O1G21_16340).
3-[(1-Carboxyvinyl)oxy]benzoate <=> 6-Amino-6-deoxyfutalosine. S-Adenosyl-L-methionine + 3-[(1-Carboxyvinyl)oxy]benzoate + H2O <=> 6-Amino-6-deoxyfutalosine + L-Methionine + HCO3- (R10667, EC 2.5.1.120). Catalysed by aminodeoxyfutalosine synthase: mqnE (O1G21_22350).
Dehypoxanthine futalosine <=> Cyclic dehypoxanthine futalosine. Dehypoxanthine futalosine + S-Adenosyl-L-methionine <=> Cyclic dehypoxanthine futalosine + 5'-Deoxyadenosine + L-Methionine (R08588, EC 1.21.98.1). Catalysed by cyclic dehypoxanthinyl futalosine synthase: mqnC (O1G21_17180).
Anthranilate <=> N-(5-Phospho-D-ribosyl)anthranilate. N-(5-Phospho-D-ribosyl)anthranilate + Diphosphate <=> Anthranilate + 5-Phospho-alpha-D-ribose 1-diphosphate (R01073, EC 2.4.2.18). Catalysed by anthranilate phosphoribosyltransferase: trpD (O1G21_27600).
N-(5-Phospho-D-ribosyl)anthranilate <=> 1-(2-Carboxyphenylamino)-1-deoxy-D-ribulose 5-phosphate (R03509, EC 5.3.1.24). Catalysed by phosphoribosyl isomerase A: priA.
1-(2-Carboxyphenylamino)-1-deoxy-D-ribulose 5-phosphate <=> Indoleglycerol phosphate. 1-(2-Carboxyphenylamino)-1-deoxy-D-ribulose 5-phosphate <=> Indoleglycerol phosphate + CO2 + H2O (R03508, EC 4.1.1.48). Catalysed by indole-3-glycerol phosphate synthase: trpC (O1G21_28215).
Indoleglycerol phosphate <=> L-Tryptophan. L-Serine + Indoleglycerol phosphate <=> L-Tryptophan + D-Glyceraldehyde 3-phosphate + H2O (R02722, EC 4.2.1.20). Catalysed by tryptophan synthase alpha chain: trpA.
4-Fumarylacetoacetate <=> Acetoacetate + Fumarate. Acetoacetate + Fumarate <=> 4-Fumarylacetoacetate + H2O (R01364, EC 3.7.1.2). Catalysed by fumarylacetoacetase: fahA (O1G21_09230).
Propanoyl-CoA <=> Propenoyl-CoA. Propanoyl-CoA + Oxygen <=> Propenoyl-CoA + Hydrogen peroxide (R12356, EC 1.3.3.6). Catalysed by acyl-CoA oxidase: O1G21_10195.
5-Carboxymethyl-2-hydroxymuconate <=> 5-Carboxy-2-oxohept-3-enedioate (R04379, EC 5.3.3.10). Catalysed by 5-carboxymethyl-2-hydroxymuconate isomerase: O1G21_31130.
Acetoacetate <=> (R)-3-Hydroxybutanoate. (R)-3-Hydroxybutanoate + NAD+ <=> Acetoacetate + NADH + H+ (R01361, EC 1.1.1.30). Catalysed by 3-hydroxybutyrate dehydrogenase: O1G21_27405.
GTP <=> (8S)-3',8-Cyclo-7,8-dihydroguanosine 5'-triphosphate. GTP + S-Adenosyl-L-methionine + Reduced acceptor <=> (8S)-3',8-Cyclo-7,8-dihydroguanosine 5'-triphosphate + 5'-Deoxyadenosine + L-Methionine + Acceptor (R09394, EC 4.1.99.22). Catalysed by GTP 3',8-cyclase: moaA (O1G21_11640), moaA (O1G21_29470).
(8S)-3',8-Cyclo-7,8-dihydroguanosine 5'-triphosphate <=> Precursor Z. (8S)-3',8-Cyclo-7,8-dihydroguanosine 5'-triphosphate + H2O <=> Precursor Z + Diphosphate (R11372, EC 4.6.1.17). Catalysed by cyclic pyranopterin monophosphate synthase: moaC (O1G21_16770).
L-Serine <=> Pyruvate. L-Serine <=> Pyruvate + Ammonia (R00220, EC 4.3.1.19). Catalysed by threonine dehydratase: ilvA.
8-Amino-7-(carboxyamino)nonanoate <=> Dethiobiotin. 8-Amino-7-(carboxyamino)nonanoate + ATP <=> Dethiobiotin + ADP + Orthophosphate (R12934, EC 6.3.3.3). Catalysed by dethiobiotin synthetase: bioD.
L-Glutamate <=> L-Glutamyl 5-phosphate. ATP + L-Glutamate <=> ADP + L-Glutamyl 5-phosphate (R00239, EC 2.7.2.11). Catalysed by glutamate 5-kinase: proB (O1G21_25695).
(R)-2-Methylmalate <=> 2-Methylmaleate. (R)-2-Methylmalate <=> 2-Methylmaleate + H2O (R03896, EC 4.2.1.35). Catalysed by 3-isopropylmalate/(R)-2-methylmalate dehydratase large subunit: leuC; 3-isopropylmalate/(R)-2-methylmalate dehydratase small subunit: leuD.
2-Methylmaleate <=> D-erythro-3-Methylmalate. 2-Methylmaleate + H2O <=> D-erythro-3-Methylmalate (R03898, EC 4.2.1.35). Catalysed by 3-isopropylmalate/(R)-2-methylmalate dehydratase large subunit: leuC; 3-isopropylmalate/(R)-2-methylmalate dehydratase small subunit: leuD.
cis-4-Hydroxy-D-proline <=> 1-Pyrroline-4-hydroxy-2-carboxylate. cis-4-Hydroxy-D-proline + Acceptor <=> 1-Pyrroline-4-hydroxy-2-carboxylate + Reduced acceptor (R11428, EC 1.5.99.-). Catalysed by D-hydroxyproline dehydrogenase subunit beta: O1G21_36965; D-hydroxyproline dehydrogenase subunit alpha: O1G21_30605.
Prephenate <=> Phenylpyruvate. Prephenate <=> Phenylpyruvate + H2O + CO2 (R01373, EC 4.2.1.51). Catalysed by prephenate dehydratase: pheA (O1G21_19065).
CDP-diacylglycerol <=> Phosphatidylserine. CDP-diacylglycerol + L-Serine <=> CMP + Phosphatidylserine (R01800, EC 2.7.8.8). Catalysed by CDP-diacylglycerol---serine O-phosphatidyltransferase: O1G21_11840.
L-Arogenate <=> L-Phenylalanine. L-Arogenate <=> L-Phenylalanine + H2O + CO2 (R00691, EC 4.2.1.51). Catalysed by prephenate dehydratase: pheA.
L-Glutamate 5-semialdehyde <=> L-Glutamate. L-Glutamate 5-semialdehyde + NADP+ + H2O <=> L-Glutamate + NADPH + H+ (R13148, EC 1.2.1.88). Catalysed by 1-pyrroline-5-carboxylate dehydrogenase: pruA (O1G21_12170), pruA (O1G21_24045).
Hexadecanoic acid <=> Palmitoyl-CoA. ATP + Hexadecanoic acid + CoA <=> AMP + Palmitoyl-CoA + Diphosphate (R01280, EC 6.2.1.3). Catalysed by long-chain-fatty-acid---CoA ligase: O1G21_08655, O1G21_10260, O1G21_27205, O1G21_27660.
Ubiquinone + NADH + H+ => Ubiquinol + NAD+. Ubiquinone + NADH + H+ + 4 H+ <=> Ubiquinol + NAD+ + 4 H+ (R11945, EC 7.1.1.2). Catalysed by NADH-quinone oxidoreductase subunit D: O1G21_10125, O1G21_21880; NADH-quinone oxidoreductase subunit E: nuoE (O1G21_17095); NADH-quinone oxidoreductase subunit F: nuoF (O1G21_17090); NADH-quinone oxidoreductase subunit G: O1G21_17085; NADH-quinone oxidoreductase subunit H: nuoH (O1G21_17080), nuoH (O1G21_22405); NADH-quinone oxidoreductase subunit J: O1G21_22415; NADH-quinone oxidoreductase subunit K: nuoK (O1G21_17065), nuoK (O1G21_22420); NADH-quinone oxidoreductase subunit N: O1G21_22435.
D-Ribose 5-phosphate + D-Glyceraldehyde 3-phosphate + L-Glutamine <=> Pyridoxal phosphate. D-Ribose 5-phosphate + D-Glyceraldehyde 3-phosphate + L-Glutamine <=> Pyridoxal phosphate + L-Glutamate + 3 H2O + Orthophosphate (R10089, EC 4.3.3.6). Catalysed by pyridoxal 5'-phosphate synthase pdxS subunit: pdxS (O1G21_31140); pyridoxal 5'-phosphate synthase pdxT subunit: pdxT (O1G21_31145).
2-Oxoadipate <=> Glutaryl-CoA. 2-Oxoadipate + CoA + NAD+ <=> Glutaryl-CoA + CO2 + NADH + H+ (R01933, EC 1.2.1.-). Catalysed by dihydrolipoyl dehydrogenase: lpdA.
3-Oxostearoyl-[acp] <=> (3R)-3-Hydroxyoctadecanoyl-[acyl-carrier protein]. 3-Oxostearoyl-[acp] + NADPH + H+ <=> (3R)-3-Hydroxyoctadecanoyl-[acyl-carrier protein] + NADP+ (R07763, EC 1.1.1.100). Catalysed by 3-oxoacyl-[acyl-carrier protein] reductase: O1G21_11670, fabG.
CoA <=> Acyl-carrier protein. CoA + Apo-[acyl-carrier protein] <=> Adenosine 3',5'-bisphosphate + Acyl-carrier protein (R01625, EC 2.7.8.7, 2.7.8.-). Catalysed by holo-[acyl-carrier protein] synthase: acpS (O1G21_03990); 4'-phosphopantetheinyl transferase: O1G21_10240, O1G21_26580.
Acetoacetyl-CoA <=> Acetoacetate. ATP + Acetoacetate + CoA <=> AMP + Diphosphate + Acetoacetyl-CoA (R01357, EC 6.2.1.16). Catalysed by acetoacetyl-CoA synthetase: O1G21_07320.
Butanoyl-CoA <=> Crotonoyl-CoA. Butanoyl-CoA + NADP+ <=> Crotonoyl-CoA + NADPH + H+ (R09738, EC 1.3.1.86). Catalysed by crotonyl-CoA reductase: ccrA (O1G21_06700), ccrA (O1G21_11810).
3-Oxopropanoate <=> beta-Alanine. beta-Alanine + 2-Oxoglutarate <=> 3-Oxopropanoate + L-Glutamate (R00908, EC 2.6.1.19). Catalysed by 4-aminobutyrate aminotransferase / (S)-3-amino-2-methylpropionate transaminase / 5-aminovalerate transaminase: gabT.
Propanoyl-CoA <=> Propanoyl phosphate. Propanoyl-CoA + Orthophosphate <=> Propanoyl phosphate + CoA (R00921, EC 2.3.1.8). Catalysed by phosphate acetyltransferase: pta.
2,5-Dichloro-4-oxohex-2-enedioate <=> 2,5-Dichloro-carboxymethylenebut-2-en-4-olide. 2,5-Dichloro-carboxymethylenebut-2-en-4-olide + H2O <=> 2,5-Dichloro-4-oxohex-2-enedioate (R06835, EC 3.1.1.45). Catalysed by carboxymethylenebutenolidase: O1G21_08790.
Fumarate <=> L-Aspartate. L-Aspartate <=> Fumarate + Ammonia (R00490, EC 4.3.1.1). Catalysed by aspartate ammonia-lyase: aspA (O1G21_04570).
L-Glutamate <=> L-Glutamine. L-Glutamine + H2O <=> L-Glutamate + Ammonia (R00256, EC 3.5.1.2, 6.3.5.5). Catalysed by glutaminase: O1G21_06470; carbamoyl-phosphate synthase large subunit: carB; carbamoyl-phosphate synthase small subunit: carA; phosphoribosylformylglycinamidine synthase subunit PurQ / glutaminase: purQ.
2-Oxoglutarate <=> L-Glutamate. 2 L-Glutamate + NADP+ <=> L-Glutamine + 2-Oxoglutarate + NADPH + H+ (R00114, EC 1.4.1.13). Catalysed by glutamate synthase (NADPH) large chain: gltB.
L-Glutamate <=> (S)-1-Pyrroline-5-carboxylate. (S)-1-Pyrroline-5-carboxylate + NAD+ + 2 H2O <=> L-Glutamate + NADH + H+ (R00707, EC 1.2.1.88). Catalysed by 1-pyrroline-5-carboxylate dehydrogenase: pruA.
2-Oxoglutarate <=> L-Glutamate. L-Glutamate + NAD+ + H2O <=> 2-Oxoglutarate + Ammonia + NADH + H+ (R00243, EC 1.4.1.2). Catalysed by glutamate dehydrogenase: O1G21_24050.
Glyoxylate <=> 2-Hydroxy-3-oxopropanoate. 2 Glyoxylate <=> 2-Hydroxy-3-oxopropanoate + CO2 (R00013, EC 4.1.1.47). Catalysed by tartronate-semialdehyde synthase: gcl (O1G21_35230).
L-erythro-4-Hydroxyglutamate <=> L-1-Pyrroline-3-hydroxy-5-carboxylate. L-1-Pyrroline-3-hydroxy-5-carboxylate + NAD+ + 2 H2O <=> L-erythro-4-Hydroxyglutamate + NADH + H+ (R04444, EC 1.2.1.88). Catalysed by 1-pyrroline-5-carboxylate dehydrogenase: pruA.
L-erythro-4-Hydroxyglutamate <=> L-1-Pyrroline-3-hydroxy-5-carboxylate. L-1-Pyrroline-3-hydroxy-5-carboxylate + NADP+ + 2 H2O <=> L-erythro-4-Hydroxyglutamate + NADPH + H+ (R04445, EC 1.2.1.88). Catalysed by 1-pyrroline-5-carboxylate dehydrogenase: pruA.
L-erythro-4-Hydroxyglutamate <=> L-4-Hydroxyglutamate semialdehyde. L-erythro-4-Hydroxyglutamate + NADH + H+ <=> L-4-Hydroxyglutamate semialdehyde + NAD+ + H2O (R05051, EC 1.2.1.88). Catalysed by 1-pyrroline-5-carboxylate dehydrogenase: pruA.
Glycine <=> L-2-Amino-3-oxobutanoic acid. Acetyl-CoA + Glycine <=> CoA + L-2-Amino-3-oxobutanoic acid (R00371, EC 2.3.1.29). Catalysed by glycine C-acetyltransferase: O1G21_34275.
L-Threonine <=> L-2-Amino-3-oxobutanoic acid. L-Threonine + NAD+ <=> L-2-Amino-3-oxobutanoic acid + NADH + H+ (R01465, EC 1.1.1.103). Catalysed by threonine 3-dehydrogenase: tdh (O1G21_34270).
Acetate <=> Acetyl adenylate. ATP + Acetate <=> Diphosphate + Acetyl adenylate (R00316, EC 6.2.1.1). Catalysed by acetyl-CoA synthetase: acsA, acs.
Acetyl adenylate <=> Acetyl-CoA. Acetyl adenylate + CoA <=> AMP + Acetyl-CoA (R00236, EC 6.2.1.1). Catalysed by acetyl-CoA synthetase: acsA, acs.
Acetaldehyde <=> Acetate. Acetaldehyde + NADP+ + H2O <=> Acetate + NADPH + H+ (R00711, EC 1.2.1.-). Catalysed by aldehyde dehydrogenase: O1G21_07815.
Acetyl phosphate <=> Acetate. Acetyl phosphate + H2O <=> Acetate + Orthophosphate (R00317, EC 3.6.1.7). Catalysed by acylphosphatase: O1G21_02770, O1G21_13940.
Pyruvate <=> Acetyl-CoA. Pyruvate + CoA + NAD+ <=> Acetyl-CoA + CO2 + NADH + H+ (R00209, EC 1.2.1.104). Catalysed by pyruvate dehydrogenase E1 component subunit alpha: pdhA (O1G21_01370); pyruvate dehydrogenase E1 component: aceE (O1G21_26370); dihydrolipoyl dehydrogenase: lpdA; pyruvate dehydrogenase E2 component (dihydrolipoyllysine-residue acetyltransferase): sucB (O1G21_27440).
Pyruvate <=> Acetyl-CoA. Acetyl-CoA + Formate <=> CoA + Pyruvate (R00212, EC 2.3.1.54). Catalysed by formate C-acetyltransferase: pflB (O1G21_10960).
Pyruvate <=> L-Cysteine. L-Cysteine + H2O <=> Hydrogen sulfide + Pyruvate + Ammonia (R00782, EC 4.4.1.13). Catalysed by cysteine-S-conjugate beta-lyase: O1G21_08180.
L-Cystine <=> Thiocysteine. L-Cystine + H2O <=> Pyruvate + Ammonia + Thiocysteine (R02408, EC 4.4.1.13). Catalysed by cysteine-S-conjugate beta-lyase: O1G21_08180.
D-Alanine <=> D-Alanyl-D-alanine. ATP + 2 D-Alanine <=> ADP + Orthophosphate + D-Alanyl-D-alanine (R01150, EC 6.3.2.4). Catalysed by D-alanine-D-alanine ligase: O1G21_14035.
Pyruvate <=> Mercaptopyruvate. Mercaptopyruvate + Thioredoxin <=> Hydrogen sulfide + Pyruvate + Thioredoxin disulfide (R03105, EC 2.8.1.2). Catalysed by thiosulfate/3-mercaptopyruvate sulfurtransferase: O1G21_17910.
3-Sulfino-L-alanine <=> Hypotaurine. 3-Sulfino-L-alanine <=> Hypotaurine + CO2 (R02466, EC 4.1.1.15). Catalysed by glutamate decarboxylase: O1G21_26195.
Taurine <=> L-Cysteate. L-Cysteate <=> Taurine + CO2 (R01682, EC 4.1.1.15). Catalysed by glutamate decarboxylase: O1G21_26195.
Phosphoenolpyruvate <=> Pyruvate. Nucleoside triphosphate + Pyruvate <=> NDP + Phosphoenolpyruvate (R02320, EC 2.7.1.40). Catalysed by pyruvate kinase: pyk.
Phosphoenolpyruvate <=> Enolpyruvoyl-2-diphospho-5'-guanosine. Phosphoenolpyruvate + GTP <=> Enolpyruvoyl-2-diphospho-5'-guanosine + Diphosphate (R12646, EC 2.7.7.105). Catalysed by 2-phospho-L-lactate/phosphoenolpyruvate guanylyltransferase: cofC.
Enolpyruvoyl-2-diphospho-5'-guanosine <=> Dehydro coenzyme F420-0. Enolpyruvoyl-2-diphospho-5'-guanosine + 7,8-Didemethyl-8-hydroxy-5-deazariboflavin <=> GMP + Dehydro coenzyme F420-0 (R12648, EC 2.7.8.28). Catalysed by LPPG:FO 2-phospho-L-lactate transferase: cofD.
2-Oxoglutarate <=> Succinyl-CoA. 2-Oxoglutarate + CoA + NAD+ <=> Succinyl-CoA + CO2 + NADH + H+ (R08549, EC 1.2.1.105). Catalysed by dihydrolipoyl dehydrogenase: lpdA.
D-Glutamate <=> D-Glutamine. D-Glutamine + H2O <=> D-Glutamate + Ammonia (R01579, EC 3.5.1.2). Catalysed by glutaminase: O1G21_06470; phosphoribosylformylglycinamidine synthase subunit PurQ / glutaminase: purQ.
2-Methylprop-2-enoyl-CoA <=> (S)-3-Hydroxyisobutyryl-CoA. 2-Methylprop-2-enoyl-CoA + H2O <=> (S)-3-Hydroxyisobutyryl-CoA (R04224, EC 4.2.1.17). Catalysed by enoyl-CoA hydratase: O1G21_09260.
(S)-Methylmalonate semialdehyde <=> L-3-Aminoisobutanoate. L-3-Aminoisobutanoate + 2-Oxoglutarate <=> (S)-Methylmalonate semialdehyde + L-Glutamate (R04188, EC 2.6.1.22). Catalysed by 4-aminobutyrate aminotransferase / (S)-3-amino-2-methylpropionate transaminase / 5-aminovalerate transaminase: gabT.
2-Phenylacetamide <=> Phenylacetic acid. 2-Phenylacetamide + H2O <=> Phenylacetic acid + Ammonia (R02540, EC 3.5.1.4). Catalysed by amidase: O1G21_12815.
Maleylpyruvate <=> 3-Fumarylpyruvate (R03868, EC 5.2.1.4). Catalysed by maleylpyruvate isomerase: O1G21_06400, O1G21_37625.
L-Phenylalanine <=> 2-Phenylacetamide. L-Phenylalanine + Oxygen <=> 2-Phenylacetamide + CO2 (R00698, EC 1.11.1.21). Catalysed by catalase-peroxidase: katG (O1G21_32440).
Novobiocic acid <=> Demethyldecarbamoylnovobiocin. Novobiocic acid + dTDP-5-dimethyl-L-lyxose <=> Demethyldecarbamoylnovobiocin + dTDP (R06770, EC 2.4.1.302). Catalysed by L-demethylnoviosyl transferase: O1G21_27160.
3-(4-Hydroxyphenyl)pyruvate <=> (S)-4-Hydroxymandelate. 3-(4-Hydroxyphenyl)pyruvate + Oxygen <=> (S)-4-Hydroxymandelate + CO2 (R06632, EC 1.13.11.46). Catalysed by 4-hydroxymandelate synthase: hppD (O1G21_10155), hppD (O1G21_34405).
4-Coumaryl alcohol <=> p-Hydroxyphenyl lignin (R04007, EC 1.11.1.21). Catalysed by catalase-peroxidase: katG.
Coniferyl alcohol <=> Guaiacyl lignin (R02596, EC 1.11.1.21). Catalysed by catalase-peroxidase: katG.
Sinapyl alcohol <=> Syringyl lignin (R03919, EC 1.11.1.21). Catalysed by catalase-peroxidase: katG.
Itaconate <=> Itaconyl-CoA. ATP + Itaconate + CoA <=> ADP + Orthophosphate + Itaconyl-CoA (R02404, EC 6.2.1.5). Catalysed by succinyl-CoA synthetase alpha subunit: sucD; succinyl-CoA synthetase beta subunit: sucC.
GTP <=> Guanosine 3'-diphosphate 5'-triphosphate. ATP + GTP <=> AMP + Guanosine 3'-diphosphate 5'-triphosphate (R00429, EC 2.7.6.5). Catalysed by GTP diphosphokinase / guanosine-3',5'-bis(diphosphate) 3'-diphosphatase: O1G21_31190.
